One subsystem of AGORA2 Staphylococcus aureus M0565, a genome-scale metabolic model of Staphylococcus aureus M0565, version 2.01: 5 reactions and 5 genes.

1. Hydroxymethylglutaryl CoA synthase, EC 2.3.3.10
   CoA + H+ + Hydroxymethylglutaryl-CoA ⇌ Acetoacetyl-CoA + Acetyl-CoA + H2O  (cytosol)
   Genes: U1W_RS16430

2. Mevalonate Kinase (ATP) Cytosol
   ATP + (R)-mevalonate → (R)-5-phosphonatomevalonate(3-) + ADP + H+  (cytosol)
   Genes: U1W_RS06675

3. Phosphomevalonate Kinase, Cytosol
   (R)-5-phosphonatomevalonate(3-) + ATP → (R)-5-Diphosphomevalonate + ADP  (cytosol)
   Genes: U1W_RS06685

4. Diphosphomevalonate Decarboxylase, Cytosol
   (R)-5-Diphosphomevalonate + ATP → ADP + CO2 + Isopentenyl diphosphate + phosphate  (cytosol)
   Genes: U1W_RS06680

5. Isopentenyl-Diphosphate D-Isomerase, EC 5.3.3.2
   Isopentenyl diphosphate ⇌ Dimethylallyl diphosphate  (cytosol)
   Genes: U1W_RS15455

Genes: U1W_RS06680, U1W_RS16430, U1W_RS15455, U1W_RS06675, U1W_RS06685

Subsystem: Squalene and cholesterol synthesis